Model Exported from COBRA Toolbox (Chao-NNU/Pan-genome-sacle-metabolic-model-of-Aspergillus): Reactions with no subsystem (part 4 of 7)
Organism: Aspergillus fischeri
1279 reactions and 601 genes.

531. HCO3-:L-glutamine amido-ligase (ADP-forming. carbamate-phosphorylating) (6.3.5.5)
   2 ATP(4-) + L-glutamine zwitterion + H2O + hydrogencarbonate => 2 ADP(3-) + carbamoyl phosphate(2-) + L-glutamate + 2 H+ + phosphate  (cytosol)
   Genes: KAG2019447.1

532. Chorismate pyruvate-lyase (amino-accepting) (4.1.3.27)_0_0_0_0_0
   chorismate(2-) + L-glutamine zwitterion => anthranilate + L-glutamate + H+ + pyruvate  (cytosol)

533. fumiquinazoline synthase (6.3.2.-)_0_0_0_0_0_1_1_1_1_1_0_0_0_0_0_0_0_0_0_0
   L-alanine zwitterion + anthranilate + 3 ATP(4-) + L-tryptophan zwitterion => 3 AMP(2-) + fumiquinazoline F + H2O + 2 H+ + 3 diphosphate(3-)  (cytosol)

534. (1.14.13.-) 0 0 0 0 0 1 1 1 1 1 0 0 0 0 0 0 0 0 0 0
   fumiquinazoline F + H+ + NADPH(4-) + dioxygen => fumiquinazoline F-indoline-3'-ol + H2O + NADP(3-)  (cytosol)

535. (1.14.13.-) 0 0 0 0 0 1 1 1 1 1 0 0 0 0 0 0 0 0 0 0
   fumiquinazoline F-indoline-3'-ol + H+ + 2 NADPH(4-) + dioxygen => fumiquinazoline F-indoline-2',3'-diol + H2O + 2 NADP(3-)  (cytosol)

536. fumiquinazoline synthase (6.3.2.-)_0_0_0_0_0_1_1_1_1_1_0_0_0_0_0_0_0_0_0_0
   L-alanine zwitterion + ATP(4-) + fumiquinazoline F-indoline-2',3'-diol => AMP(2-) + fumiquinazoline A + H2O + H+ + diphosphate(3-)  (cytosol)

537. fumiquinazoline oxidase (1.5.3.-)_0_0_0_0_0_1_1_1_1_1_0_0_0_0_0_0_0_0_0_0
   fumiquinazoline A + dioxygen => fumiquinazoline C + hydrogen peroxide  (cytosol)

538. spontaneous 0 0 0 0 0 1 1 1 1 1 0 0 0 0 0 0 0 0 0 0
   fumiquinazoline C => fumiquinazoline D  (cytosol)

539. (R)-S-Lactoylglutathione methylglyoxal-lyase (isomerizing) (4.4.1.5)
   reduced glutathione + methylglyoxal => H+ + (R)-S-lactoylglutathionate  (cytosol)
   Genes: KAG2000971.1

540. (R)-S-Lactoylglutathione hydrolase (3.1.2.6)
   H2O + (R)-S-lactoylglutathionate => reduced glutathione + (R)-lactate  (cytosol)
   Genes: KAG2025453.1

541. L-Alanine:tRNA(Ala) ligase (AMP-forming) (6.1.1.7)
   L-alanine zwitterion + ATP(4-) + TRNA(Ala) => Ala-tRNA(Ala) + AMP(2-) + diphosphate(3-)  (cytosol)
   Genes: KAG2005342.1

542. L-tryptophan:oxygen 2-oxidoreductase (decarboxylating) (1.13.12.3)
   dioxygen + L-tryptophan zwitterion => CO2 + H2O + Indole-3-acetamide  (cytosol)
   Genes: KAG2024429.1

543. Indole-3-acetamide amidohydrolase (3.5.1.4)
   H2O + Indole-3-acetamide => indole-3-acetate + ammonium  (cytosol)
   Genes: KAG2014635.1 or KAG2025306.1

544. L-Tryptophan -tRNA(Trp) ligase (AMP-forming) (6.1.1.2)
   ATP(4-) + TRNA(Trp) + L-tryptophan zwitterion => AMP(2-) + diphosphate(3-) + Trp-tRNA(Trp)  (cytosol)
   Genes: KAG2026727.1

545. Chorismate pyruvatemutase (5.4.99.5)
   chorismate(2-) => (1s,4s)-prephenate(2-)  (cytosol)
   Genes: KAG2025412.1

546. prephenate hydro-lyase (decarboxylating phenylpyruvate-forming) (4.2.1.51|4.2.1.91)
   H+ + (1s,4s)-prephenate(2-) => CO2 + H2O + keto-phenylpyruvate  (cytosol)
   Genes: KAG2017213.1

547. Phenylpyruvate:oxygen oxidoreductase (hydroxylating.decarboxylating) (1.13.11.27)
   dioxygen + keto-phenylpyruvate => (2-hydroxyphenyl)acetate + CO2  (cytosol)
   Genes: KAG2025105.1 or KAG2027164.1

548. (1.14.13.-) 1 1 1 1 1 0 0 0 0 0 0 0 0 0 0 0 0 0 0 0 0 0 0 0 0
   (2-hydroxyphenyl)acetate + H+ + NADPH(4-) + dioxygen => H2O + homogentisate + NADP(3-)  (cytosol)

549. 4-amino-4-deoxychorismate pyruvate-lyase (4.1.3.38)
   4-amino-4-deoxychorismate(1-) => 4-aminobenzoate + H+ + pyruvate  (cytosol)
   Genes: KAG2012701.1

550. 6-(hydroxymethyl)-7.8-dihydropterin:4-aminobenzoate 2-amino-4-hydroxydihydropteridine-6-methenyltransferase (2.5.1.15)
   2-amino-6-(hydroxymethyl)-7,8-dihydropteridin-4-one + 4-aminobenzoate => 7,8-dihydropteroate + H2O  (cytosol)
   Genes: KAG2028015.1

551. L-cystathionine L-homocysteine-lyase (deaminating; pyruvate-forming), EC 4.4.1.8, 4.4.1.13
   L-cystathionine dizwitterion + H2O => L-homocysteine zwitterion + ammonium + pyruvate  (cytosol)
   Genes: KAG2025305.1

552. L-histidinol-phosphate phosphohydrolase (3.1.3.15)
   H2O + L-histidinol phosphate(1-) => L-histidinol(1+) + phosphate  (cytosol)
   Genes: KAG2025317.1

553. D-arabinitol:NADP+ oxidoreductase (1.1.1.287)
   H+ + NADPH(4-) + D-xylulose => D-arabinitol + NADP(3-)  (cytosol)
   Genes: KAG2027919.1

554. ATP:D-xylulose 5-phosphotransferase (2.7.1.17)
   ATP(4-) + D-xylulose => ADP(3-) + H+ + D-xylulose 5-phosphate  (cytosol)
   Genes: KAG2012655.1

555. D-xylulose 5-phosphate D-glyceraldehyde-3-phosphate-lyase (adding phosphate acetyl-phosphate-forming) (4.1.2.9)
   phosphate + D-xylulose 5-phosphate => acetyl phosphate(2-) + D-glyceraldehyde 3-phosphate(2-) + H2O  (cytosol)
   Genes: KAG2001648.1

556. D-Ribulose-5-phosphate 3-epimerase (5.1.3.1)
   D-ribulose 5-phosphate <=> D-xylulose 5-phosphate  (cytosol)
   Genes: KAG2021490.1

557. D-glucitol:NADP+ oxidoreductase (1.1.1.289)
   H+ + NADPH(4-) + L-sorbopyranose => NADP(3-) + D-sorbitol  (cytosol)
   Genes: KAG2018891.1

558. ammonia:NADP+ oxidoreductase (1.7.1.4)
   5 H+ + 3 NADPH(4-) + nitrite => 2 H2O + 3 NADP(3-) + ammonium  (cytosol)
   Genes: KAG2001192.1

559. 5-methyltetrahydrofolate:NADP+ oxidoreductase (1.5.1.20)
   H+ + (6R)-5,10-methylenetetrahydrofolate(2-) + NADPH(4-) => 5-methyltetrahydrofolate(2-) + NADP(3-)  (cytosol)
   Genes: KAG2026508.1

560. 5.10-Methylenetetrahydrofolate:dUMP C-methyltransferase (2.1.1.45)
   dUMP(2-) + (6R)-5,10-methylenetetrahydrofolate(2-) => dihydrofolate(2-) + dTMP(2-)  (cytosol)
   Genes: KAG2025332.1

561. spontaneous
   H2O + (6R)-5,10-methylenetetrahydrofolate(2-) => formaldehyde + (6S)-5,6,7,8-tetrahydrofolate  (cytosol)

562. 1-(5-phospho-D-ribosyl)-5-amino-4-imidazolecarboxylate carboxy-lyase (4.1.1.21)
   5-amino-1-(5-phosphonato-D-ribosyl)imidazol-3-ium + ATP(4-) + CO2 + H2O => 5-amino-1-(5-phosphonato-D-ribosyl)imidazolium-4-carboxylate(2-) + ADP(3-) + 2 H+ + phosphate  (cytosol)
   Genes: KAG2027356.1

563. 5-amino-1-(5-phospho-D-ribosyl)imidazole formate-lyase (decarboxylating, 4-amino-2-methyl-5-phosphomethylpyrimidine-forming) (4.1.99.17)
   5-amino-1-(5-phosphonato-D-ribosyl)imidazol-3-ium + S-adenosyl-L-methionine zwitterion => 4-amino-2-methyl-5-phosphonatooxymethylpyrimidine(2-) + carbon monoxide + 5'-deoxyadenosine + formate + L-methionine zwitterion  (cytosol)
   Genes: KAG2025792.1 or KAG2018886.1

564. ATP:4-amino-2-methyl-5-phosphomethylpyrimidine phosphotransferase (2.7.4.7)
   4-amino-2-methyl-5-phosphonatooxymethylpyrimidine(2-) + ATP(4-) => 4-amino-2-methyl-5-diphosphonatooxymethylpyrimidine(3-) + ADP(3-)  (cytosol)
   Genes: KAG2006476.1

565. purine-nucleoside phosphorylase (2.4.2.1)
   ATP(4-) + 5'-deoxyadenosine + H2O + H+ => adenine + ADP(3-) + D-5-deoxyribose 1-phosphate  (cytosol)
   Genes: KAG2025922.1

566. Adenine aminohydrolase (3.5.4.2)
   adenine + H2O + H+ => hypoxanthine + ammonium  (cytosol)
   Genes: KAG2012363.1

567. IMP:diphosphate phospho-D-ribosyltransferase (2.4.2.8)
   hypoxanthine + 5-O-phosphonato-alpha-D-ribofuranosyl diphosphate(5-) => IMP(2-) + diphosphate(3-)  (cytosol)
   Genes: KAG2003832.1 or KAG2014736.1

568. NoEC
   D-5-deoxyribose 1-phosphate <=> D-5-deoxyribulose 1-phosphate  (cytosol)

569. ATP:L-methionine S-adenosyltransferase (2.5.1.6)
   ATP(4-) + H2O + L-methionine zwitterion => S-adenosyl-L-methionine zwitterion + phosphate + diphosphate(3-)  (cytosol)
   Genes: KAG2022078.1

570. L-methionine methanethiol-lyase (deaminating 2-oxobutanoate-forming) (4.4.1.11)
   H2O + L-methionine zwitterion => 2-oxobutanoate + methanethiol + ammonium  (cytosol)
   Genes: KAG2028167.1

571. L-Methionine:tRNAMet ligase (AMP-forming) (6.1.1.10)
   ATP(4-) + L-methionine zwitterion + TRNA(Met) => AMP(2-) + Met-tRNA(Met) + diphosphate(3-)  (cytosol)
   Genes: KAG2002160.1

572. S-adenosylmethioninamine:spermidine 3-aminopropyltransferase (2.5.1.16|2.5.1.22)
   S-adenosylmethioninaminium + spermidine(3+) => 5'-S-methyl-5'-thioadenosine + H+ + spermine(4+)  (cytosol)
   Genes: KAG2014431.1

573. spermidine:oxygen oxidoreductase (spermidine-forming) (1.5.3.16|1.5.3.17)
   H2O + dioxygen + spermine(4+) => 3-aminopropanal + hydrogen peroxide + H+ + spermidine(3+)  (cytosol)
   Genes: KAG2027381.1

574. ferulate carboxy-lyase (4.1.1.102)
   ferulate(1-) + H+ => 4-vinylguaiacol + CO2  (cytosol)
   Genes: KAG2021774.1

575. L-proline:tRNA(Pro) ligase (AMP-forming) (6.1.1.15)
   ATP(4-) + L-proline zwitterion + TRNA(Pro) => AMP(2-) + diphosphate(3-) + Pro-tRNA(Pro)  (cytosol)
   Genes: KAG2021582.1

576. retinal:oxygen oxidoreductase (1.2.3.1)_0_0_0_0_0_1_1_1_1_1_0_0_0_0_0_1_1_1_1_1_0_0_0_0_0
   H2O + dioxygen + All-trans-Retinal => hydrogen peroxide + H+ + retinoate  (cytosol)

577. beta-carotene,reduced ferredoxin [iron-sulfur] cluster:oxygen 3-oxidoreductase (1.14.13.-|1.14.15.24|1.14.-.-)
   beta-Carotene + H+ + NADPH(4-) + dioxygen => beta-cryptoxanthin + H2O + NADP(3-)  (cytosol)
   Genes: KAG2021467.1

578. beta-carotene,reduced ferredoxin [iron-sulfur] cluster:oxygen 3-oxidoreductase (1.14.13.-|1.14.15.24|1.14.-.-)
   beta-cryptoxanthin + H+ + NADPH(4-) + dioxygen => H2O + NADP(3-) + zeaxanthin  (cytosol)
   Genes: KAG2021467.1

579. 15-cis-phytoene:acceptor oxidoreductase (1.3.99.28|1.3.99.29|1.3.99.30|1.3.99.31)
   2 ferricytochrome c + 15-cis-phytoene => 2 ferrocytochrome c + all-trans-phytofluene  (cytosol)

580. 15-cis-phytoene:acceptor oxidoreductase (1.3.99.28|1.3.99.29|1.3.99.30|1.3.99.31|1.3.5.5)
   2 ferricytochrome c + all-trans-phytofluene => 2 ferrocytochrome c + all-trans-zeta-carotene  (cytosol)

581. NADPH:ferricytochrome oxidoreductase (1.6.2.4)
   ferricytochrome c + 2 NADPH(4-) => ferrocytochrome c + H+ + 2 NADP(3-)  (cytosol)
   Genes: KAG2024869.1

582. dihydroceramide.ferrocytochrome b5:oxygen oxidoreductase (4.5-dehydrogenating) (1.14.19.17)
   ceramide A (C24) + 2 ferrocytochrome b5 + 2 H+ + dioxygen => ceramide B (C24) + 2 ferricytochrome b5 + H2O  (cytosol)
   Genes: KAG2024541.1

583. N-Acylsphingosine amidohydrolase (3.5.1.23)
   ceramide B (C24) + H2O => phytosphingosine(1+) + lignocerate  (cytosol)
   Genes: KAG2028080.1

584. acyl-CoA:sphingosine N-acyltransferase (2.3.1.24|2.3.1.291)
   hexacosanoyl-CoA + phytosphingosine(1+) => ceramide B (C26) + coenzyme A(4-) + H+  (cytosol)
   Genes: KAG2024481.1 or KAG2019505.1

585. dihydroceramide.ferrocytochrome b5:oxygen oxidoreductase (4.5-dehydrogenating) (1.14.19.17)
   ceramide B (C26) + 2 ferrocytochrome b5 + 2 H+ + dioxygen => ceramide C (C26) + 2 ferricytochrome b5 + 3 H2O  (cytosol)
   Genes: KAG2024541.1

586. N-Acylsphingosine amidohydrolase (3.5.1.23)
   ceramide B (C26) + H2O => cerotate + phytosphingosine(1+)  (cytosol)
   Genes: KAG2028080.1

587. N-Acylsphingosine amidohydrolase (3.5.1.23)
   ceramide A (C24) + H2O => sphinganine(1+) + lignocerate  (cytosol)
   Genes: KAG2028080.1

588. dihydroceramide.ferrocytochrome b5:oxygen oxidoreductase (4.5-dehydrogenating) (1.14.19.17)
   ceramide A (C26) + 2 ferrocytochrome b5 + 2 H+ + dioxygen => ceramide B (C26) + 2 ferricytochrome b5 + H2O  (cytosol)
   Genes: KAG2024541.1

589. N-Acylsphingosine amidohydrolase (3.5.1.23)
   ceramide A (C26) + H2O => cerotate + sphinganine(1+)  (cytosol)
   Genes: KAG2028080.1

590. Xanthine:oxygen oxidoreductase (1.17.3.2)
   H2O + dioxygen + 9H-xanthine => hydrogen peroxide + 2 H+ + Urate C5H4N4O3  (cytosol)
   Genes: KAG2003906.1

591. (2.4.2.8|2.4.2.22)
   5-O-phosphonato-alpha-D-ribofuranosyl diphosphate(5-) + 9H-xanthine => diphosphate(3-) + 5'-xanthylate(2-)  (cytosol)
   Genes: KAG2003832.1 or KAG2014736.1

592. xanthosine 5'-phosphate phosphohydrolase (3.1.3.5)
   H2O + 5'-xanthylate(2-) => phosphate + xanthosine  (cytosol)
   Genes: KAG2001611.1

593. Xanthosine-5'-phosphate:ammonia ligase (AMP-forming) (6.3.5.2)
   ATP(4-) + ammonium + 5'-xanthylate(2-) => AMP(2-) + GMP(2-) + 2 H+ + diphosphate(3-)  (cytosol)
   Genes: KAG2001157.1

594. ATP:D-ribose 5-phosphotransferase (2.7.1.15)
   ATP(4-) + D-ribose => ADP(3-) + H+ + aldehydo-D-ribose 5-phosphate(2-)  (cytosol)
   Genes: KAG2026400.1

595. ATP:D-ribose-5-phosphate diphosphotransferase (2.7.6.1)
   ATP(4-) + aldehydo-D-ribose 5-phosphate(2-) => AMP(2-) + H+ + 5-O-phosphonato-alpha-D-ribofuranosyl diphosphate(5-)  (cytosol)
   Genes: KAG2021901.1

596. 1-(5-phospho-D-ribosyl)-ATP:diphosphate phospho-D-ribosyl-transferase (2.4.2.17)
   ATP(4-) + 5-O-phosphonato-alpha-D-ribofuranosyl diphosphate(5-) => diphosphate(3-) + 1-(5-phospho-beta-D-ribosyl)-ATP(6-)  (cytosol)
   Genes: KAG2002078.1 or KAG2027519.1

597. Phosphoribosyl-ATP pyrophosphohydrolase (3.6.1.31)
   H2O + 1-(5-phospho-beta-D-ribosyl)-ATP(6-) => H+ + diphosphate(3-) + 1-(5-phosphonato-beta-D-ribosyl)-5'-AMP(4-)  (cytosol)
   Genes: KAG2014621.1

598. 1-(5-phospho-D-ribosyl)-AMP 1.6-hydrolase (3.5.4.19)
   H2O + 1-(5-phosphonato-beta-D-ribosyl)-5'-AMP(4-) => 1-(5-phospho-beta-D-ribosyl)-5-[(5-phospho-beta-D-ribosylamino)methylideneamino]imidazole-4-carboxamide(4-)  (cytosol)

599. N-(5'-phospho-D-ribosylformimino)-5-amino-1- (5''-phospho-D-ribosyl)-4-imidazolecarboxamide ketol-isomerase (5.3.1.16)
   1-(5-phospho-beta-D-ribosyl)-5-[(5-phospho-beta-D-ribosylamino)methylideneamino]imidazole-4-carboxamide(4-) => 5-[(5-phospho-1-deoxy-D-ribulos-1-ylimino)methylamino]-1-(5-phospho-beta-D-ribosyl)imidazole-4-carboxamide(4-)  (cytosol)
   Genes: KAG2017146.1

600. UMP:diphosphate phospho-D-ribosyltransferase (2.4.2.9)
   5-O-phosphonato-alpha-D-ribofuranosyl diphosphate(5-) + uracil => diphosphate(3-) + UMP(2-)  (cytosol)
   Genes: KAG2021587.1

601. 5-phospho-D-ribose 1-diphosphate:nicotinate ligase (ADP. diphosphate-forming) (6.3.4.21)
   ATP(4-) + H2O + nicotinate + 5-O-phosphonato-alpha-D-ribofuranosyl diphosphate(5-) => ADP(3-) + nicotinate D-ribonucleotide(2-) + phosphate + diphosphate(3-)  (cytosol)
   Genes: KAG2006649.1

602. ATP:nicotinamide-nucleotide adenylyltransferase (2.7.7.1|2.7.7.18)
   ATP(4-) + H+ + nicotinate D-ribonucleotide(2-) => deamido-NAD(2-) + diphosphate(3-)  (cytosol)
   Genes: KAG2026376.1 or KAG2025889.1

603. nicotinamide ribonucleotide phosphohydrolase (3.1.3.5)
   H2O + nicotinate D-ribonucleotide(2-) => D-ribosylnicotinate + phosphate  (cytosol)
   Genes: KAG2001611.1

604. Nicotinate D-ribonucleoside:orthophosphate ribosyltransferase (2.4.2.1)
   H+ + nicotinate + alpha-D-ribose 1-phosphate(2-) <=> D-ribosylnicotinate + phosphate  (cytosol)
   Genes: KAG2025922.1

605. nicotinate D-ribonucleoside ribohydrolase (3.2.2.3)
   H2O + D-ribosylnicotinate <=> H+ + nicotinate + D-ribose  (cytosol)
   Genes: KAG2028003.1

606. GMP:diphosphate 5-phospho-D-ribosyltransferase (2.4.2.7|2.4.2.8|2.4.2.22)
   guanine + 5-O-phosphonato-alpha-D-ribofuranosyl diphosphate(5-) => GMP(2-) + diphosphate(3-)  (cytosol)
   Genes: KAG2003832.1 or KAG2014736.1

607. uracil hydro-lyase (adding D-ribose 5-phosphate pseudouridine-5'-phosphate-forming) (4.2.1.70), EC 5.4.99.-, 5.4.99.25, 5.4.99.44, 5.4.99.45
   aldehydo-D-ribose 5-phosphate(2-) + uracil => H2O + pseudouridine 5'-phosphate(2-)  (cytosol)
   Genes: KAG2024966.1

608. pseudouridine-5'-phosphate phosphohydrolase (3.1.3.96)
   H2O + pseudouridine 5'-phosphate(2-) => phosphate + pseudouridine  (cytosol)
   Genes: KAG2003965.1 or KAG2019503.1

609. ATP:pseudouridine 5'-phosphotransferase (2.7.1.83)
   ATP(4-) + pseudouridine => ADP(3-) + H+ + pseudouridine 5'-phosphate(2-)  (cytosol)
   Genes: KAG2026162.1

610. D-ribose-5-phosphate aldose-ketose-isomerase (5.3.1.6)
   D-ribulose 5-phosphate <=> aldehydo-D-ribose 5-phosphate(2-)  (cytosol)
   Genes: KAG2026787.1

611. D-Ribose 1.5-phosphomutase (5.4.2.2|5.4.2.7)
   alpha-D-ribose 1-phosphate(2-) <=> aldehydo-D-ribose 5-phosphate(2-)  (cytosol)
   Genes: KAG2016973.1

612. (3.1.3.-) 0 0 0 0 0 1 1 1 1 1 1 1 1 1 1 1 1 1 1 1 0 0 0 0 0
   H2O + aldehydo-D-ribose 5-phosphate(2-) => phosphate + D-ribose  (cytosol)

613. L-1-phosphatidylethanolamine:L-serine phosphatidyltransferase (2.7.8.29)
   phosphatidylethanolamine zwitterion + L-serine zwitterion => ethanolaminium(1+) + 3-sn-phosphatidyl-L-serine(1-)  (cytosol)
   Genes: KAG2016726.1

614. ATP:ethanolamine O-phosphotransferase (2.7.1.82)
   ATP(4-) + ethanolaminium(1+) => ADP(3-) + O-phosphonatoethanaminium(1-) + H+  (cytosol)
   Genes: KAG2012546.1

615. Phosphoethanolamine phosphohydrolase (3.1.3.75)
   O-phosphonatoethanaminium(1-) + H2O => ethanolaminium(1+) + phosphate  (cytosol)
   Genes: KAG2007661.1 or KAG2024843.1

616. ethanolamine ammonia-lyase (acetaldehyde-forming) (4.3.1.7)
   ethanolaminium(1+) => acetaldehyde + ammonium  (cytosol)
   Genes: KAG2027891.1

617. ethanolamine-phosphate phosphate-lyase (deaminating acetaldehyde-forming) (4.2.3.2)
   O-phosphonatoethanaminium(1-) + H2O => acetaldehyde + ammonium + phosphate  (cytosol)
   Genes: KAG2014500.1

618. 3-sn-phosphatidyl-L-serine(1-) transport
   H+ + 3-sn-phosphatidyl-L-serine(1-) => 0.7463 phosphoserine 1 g (monounsaturated)  (cytosol)

619. phosphatidylethanolamine 2-acylhydrolase (3.1.1.4)
   H2O + phosphatidylethanolamine zwitterion => 1-acyl-sn-glycero-3-phosphoethanolamine + fatty acid  (cytosol)
   Genes: KAG2011042.1

620. 1-Acyl-sn-glycero-3-phosphoethanolamine aldehydohydrolase (3.1.1.5)
   1-acyl-sn-glycero-3-phosphoethanolamine + H2O => fatty acid + sn-glycero-3-phosphoethanolamine zwitterion  (cytosol)
   Genes: KAG2014845.1 or KAG2002167.1

621. sn-Glycero-3-phosphoethanolamine glycerophosphohydrolase (3.1.4.2|3.1.4.46)
   sn-glycero-3-phosphoethanolamine zwitterion + H2O => ethanolaminium(1+) + sn-glycerol 3-phosphate(2-) + H+  (cytosol)
   Genes: KAG2025552.1

622. Phosphatidylethanolamine ethanolaminephosphohydrolase (3.1.4.3)
   H2O + phosphatidylethanolamine zwitterion => 1,2-diacyl-sn-glycerol + O-phosphonatoethanaminium(1-) + H+  (cytosol)
   Genes: KAG2019077.1

623. phosphatidylethanolamine zwitterion transport
   phosphatidylethanolamine zwitterion => 0.7033 phosphatidylethanolamine 1 g (monounsaturated)  (cytosol)

624. 1D-myo-inositol 1-phosphate phosphohydrolase (3.1.3.25)
   H2O + 1D-myo-inositol 1-phosphate => myo-Inositol + phosphate  (cytosol)
   Genes: KAG2018999.1

625. myo-Inositol:oxygen oxidoreductase (1.13.99.1)
   myo-Inositol + dioxygen => D-glucopyranuronate + H2O + H+  (cytosol)
   Genes: KAG2007634.1

626. 1-D-Galactosyl-myo-inositol galactohydrolase (3.2.1.22)
   D-galactopyranose + myo-Inositol <=> alpha-D-galactosyl-(1->3)-1D-myo-inositol + H2O  (cytosol)
   Genes: KAG2009370.1 or KAG2009371.1

627. 1-phosphatidyl-1D-myo-inositol 1 gram (monounsaturated)
   H+ + 1-phosphatidyl-1D-myo-inositol(1-) => 0.8214 1-phosphatidyl-1D-myo-inositol 1 gram (monounsaturated)  (cytosol)

628. CDP-diacylglycerol:L-serine 3-phosphatidyltransferase (2.7.8.8)
   CDP-diacylglycerol(2-) + L-serine zwitterion => CMP(2-) + H+ + 3-sn-phosphatidyl-L-serine(1-)  (cytosol)
   Genes: KAG2027458.1

629. phosphofructokinase (2.7.1.11)
   ATP(4-) + sedoheptulose 7-phosphate(2-) => ADP(3-) + H+ + sedoheptulose 1,7-bisphosphate(4-)  (cytosol)
   Genes: KAG2012454.1

630. (2.7.1.11)
   sedoheptulose 7-phosphate(2-) + UTP(4-) => H+ + sedoheptulose 1,7-bisphosphate(4-) + UDP(3-)  (cytosol)
   Genes: KAG2012454.1

631. ATP:D-fructose-6-phosphate 2-phosphotransferase (2.7.1.105)
   ATP(4-) + beta-D-fructofuranose 6-phosphate(2-) => ADP(3-) + beta-D-fructofuranose 2,6-bisphosphate(4-) + H+  (cytosol)
   Genes: KAG2028147.1

632. D-Fructose-2.6-bisphosphate 2-phosphohydrolase (3.1.3.46), EC 3.1.3.54
   beta-D-fructofuranose 2,6-bisphosphate(4-) + H2O => beta-D-fructofuranose 6-phosphate(2-) + phosphate  (cytosol)
   Genes: KAG2025935.1

633. ATP:D-fructose-6-phosphate 1-phosphotransferase (2.7.1.11)
   beta-D-fructofuranose 6-phosphate(2-) + UTP(4-) => beta-D-fructofuranose 1,6-bisphosphate(4-) + H+ + UDP(3-)  (cytosol)
   Genes: KAG2012454.1

634. D-Fructose 1.6-bisphosphate 1-phosphohydrolase (3.1.3.11)
   beta-D-fructofuranose 1,6-bisphosphate(4-) + H2O => beta-D-fructofuranose 6-phosphate(2-) + phosphate  (cytosol)
   Genes: KAG2027183.1

635. ATP:D-fructose-6-phosphate 1-phosphotransferase (2.7.1.11)
   ATP(4-) + beta-D-fructofuranose 6-phosphate(2-) => ADP(3-) + beta-D-fructofuranose 1,6-bisphosphate(4-) + H+  (cytosol)
   Genes: KAG2012454.1

636. D-mannose-6-phosphate aldose-ketose-isomerase (5.3.1.8)
   beta-D-fructofuranose 6-phosphate(2-) <=> alpha-D-mannose 6-phosphate(2-)  (cytosol)
   Genes: KAG2009157.1

637. D-mannose 6-phosphate 1.6-phosphomutase (5.4.2.8)
   alpha-D-mannose 6-phosphate(2-) <=> alpha-D-mannose 1-phosphate(2-)  (cytosol)
   Genes: KAG2021876.1

638. GTP:D-mannose-1-phosphate guanylyltransferase (2.7.7.13)
   GTP(4-) + H+ + alpha-D-mannose 1-phosphate(2-) => GDP-alpha-D-mannose(2-) + diphosphate(3-)  (cytosol)
   Genes: KAG2027251.1 or KAG2025767.1

639. GDPmannose:dolichyl-phosphate O-D-mannosyltransferase (2.4.1.83)
   dolichyl phosphate + GDP-alpha-D-mannose(2-) => dolichyl D-mannosyl phosphate + GDP(3-) + 2 H+  (cytosol)
   Genes: KAG2021777.1

640. mannosyl transferase (2.4.1.-)
   dolichyl D-mannosyl phosphate + H+ => dolichyl phosphate + (1->4)-beta-D-mannan  (cytosol)

641. artificial
   6.1736 (1->4)-beta-D-mannan => mannan 1 g  (cytosol)

642. (3.1.3.-)
   H2O + alpha-D-mannose 1-phosphate(2-) => D-mannose + phosphate  (cytosol)

643. ATP:D-mannose 6-phosphotransferase (2.7.1.1)
   dATP(4-) + D-mannose => dADP(3-) + H+ + alpha-D-mannose 6-phosphate(2-)  (cytosol)
   Genes: KAG2014689.1

644. ITP:D-mannose 6-phosphotransferase (2.7.1.1)
   ITP(4-) + D-mannose => H+ + IDP(3-) + alpha-D-mannose 6-phosphate(2-)  (cytosol)
   Genes: KAG2014689.1

645. ATP:D-mannose 6-phosphotransferase (2.7.1.1|2.7.1.7)
   ATP(4-) + D-mannose => ADP(3-) + H+ + alpha-D-mannose 6-phosphate(2-)  (cytosol)
   Genes: KAG2014689.1

646. Epimelibiose galactohydrolase (3.2.1.22)
   D-galactopyranose + D-mannose <=> epimelibiose + H2O  (cytosol)
   Genes: KAG2009370.1 or KAG2009371.1

647. D-Glucose 6-phosphate ketol-isomerase (5.3.1.9)
   alpha-D-glucose 6-phosphate(2-) <=> beta-D-fructofuranose 6-phosphate(2-)  (cytosol)
   Genes: KAG2027737.1

648. ITP:D-fructose 6-phosphotransferase (2.7.1.1)
   D-fructose + ITP(4-) => beta-D-fructofuranose 6-phosphate(2-) + H+ + IDP(3-)  (cytosol)
   Genes: KAG2014689.1

649. ATP:D-fructose 6-phosphotransferase (2.7.1.1|2.7.1.4)
   ATP(4-) + D-fructose => ADP(3-) + beta-D-fructofuranose 6-phosphate(2-) + H+  (cytosol)
   Genes: KAG2014689.1

650. ATP:D-fructose 1-phosphotransferase (2.7.1.3)
   ATP(4-) + D-fructose => ADP(3-) + D-fructofuranose 1-phosphate(2-) + H+  (cytosol)
   Genes: KAG2027710.1

651. (3.1.3.68)
   D-fructofuranose 1-phosphate(2-) + H2O => D-fructose + phosphate  (cytosol)
   Genes: KAG2022093.1

652. UDP-D-galactose:D-glucose 4-D-galactosyltransferase (2.4.1.22)
   alpha-D-glucose + UDP-alpha-D-galactose(2-) => H+ + alpha-lactose + UDP(3-)  (cytosol)

653. Lactose galactohydrolase (3.2.1.23|3.2.1.108)
   H2O + alpha-lactose => D-galactopyranose + alpha-D-glucose  (cytosol)
   Genes: KAG2014497.1

654. ATP:D-galactose 1-phosphotransferase (2.7.1.6)
   ATP(4-) + D-galactopyranose => ADP(3-) + alpha-D-galactose 1-phosphate(2-) + H+  (cytosol)
   Genes: KAG2009103.1

655. UDP-glucose:D-galactose-1-phosphate uridylyltransferase (2.7.7.12)
   alpha-D-galactose 1-phosphate(2-) + UDP-D-glucose(2-) <=> alpha-D-glucose 1-phosphate(2-) + UDP-alpha-D-galactose(2-)  (cytosol)
   Genes: KAG2011024.1

656. UTP:D-glucose-1-phosphate uridylyltransferase (2.7.7.9|2.7.7.64)
   alpha-D-glucose 1-phosphate(2-) + H+ + UTP(4-) => diphosphate(3-) + UDP-D-glucose(2-)  (cytosol)
   Genes: KAG2010722.1

657. (2.4.1.11)
   H2O + UDP-D-glucose(2-) => Glycogen C6H10O5 + H+ + UDP(3-)  (cytosol)
   Genes: KAG2026415.1

658. (2.4.1.1)
   Glycogen C6H10O5 + phosphate => alpha-D-glucose 1-phosphate(2-)  (cytosol)
   Genes: KAG2001201.1

659. D-Glucose 1-phosphate 1.6-phosphomutase (5.4.2.2|5.4.2.5)
   alpha-D-glucose 6-phosphate(2-) <=> alpha-D-glucose 1-phosphate(2-)  (cytosol)
   Genes: KAG2016973.1

660. (3.2.1.3)
   Glycogen C6H10O5 + H2O => alpha-D-glucose  (cytosol)
   Genes: KAG2002031.1 or KAG2027113.1

661. ATP:D-glucose 6-phosphotransferase (2.7.1.1|2.7.1.2)
   ATP(4-) + alpha-D-glucose => ADP(3-) + alpha-D-glucose 6-phosphate(2-) + H+  (cytosol)
   Genes: KAG2014689.1

662. UDPglucose:D-glucose-6-phosphate 1-D-glucosyltransferase (2.4.1.15)
   alpha-D-glucose 6-phosphate(2-) + UDP-D-glucose(2-) => H+ + alpha,alpha-trehalose 6-phosphate(2-) + UDP(3-)  (cytosol)

663. Trehalose-6-phosphate phosphohydrolase (3.1.3.12)
   H2O + alpha,alpha-trehalose 6-phosphate(2-) => phosphate + alpha,alpha-trehalose  (cytosol)
   Genes: KAG2007818.1

664. alpha.alpha-trehalose glucohydrolase (3.2.1.28)
   H2O + alpha,alpha-trehalose => 2 alpha-D-glucose  (cytosol)
   Genes: KAG2019140.1

665. (3.2.1.21)
   alpha-D-glucose + hydroquinone => arbutin + H2O  (cytosol)
   Genes: KAG2026058.1

666. glycosidase (3.2.1.-)_0_1_0_1_1_0_1_0_1_1_0_1_0_1_1_0_1_0_1_1_0_1_0_1_1
   H2O + salicin <=> salicyl alcohol + alpha-D-glucose  (cytosol)

667. artificial
   2.9211 alpha,alpha-trehalose => Trehalose 1 g  (cytosol)

668. alpha.alpha-Trehalose-6-phosphate phosphoglucohydrolase (3.2.1.93)
   H2O + alpha,alpha-trehalose 6-phosphate(2-) => alpha-D-glucose 6-phosphate(2-) + alpha-D-glucose  (cytosol)
   Genes: KAG2024697.1

669. 1D-myo-inositol-3-phosphate lyase (isomerizing) (5.5.1.4)
   alpha-D-glucose 6-phosphate(2-) => 1D-myo-inositol 1-phosphate  (cytosol)
   Genes: KAG2026654.1

670. 1D-myo-inositol-3-phosphate lyase (isomerizing) (5.5.1.4)
   alpha-D-glucose 6-phosphate(2-) => 1D-myo-inositol 3-phosphate  (cytosol)
   Genes: KAG2026654.1

671. 1D-myo-inositol 3-phosphate phosphohydrolase (3.1.3.25)
   H2O + 1D-myo-inositol 3-phosphate => myo-Inositol + phosphate  (cytosol)
   Genes: KAG2018999.1

672. artificial
   5.5507 Glycogen C6H10O5 => glycogen 1 g  (cytosol)

673. Glycogen synthase (2.4.1.11)
   H2O + UDP-D-glucose(2-) => (1,4-alpha-D-glucosyl)n + H+ + UDP(3-)  (cytosol)
   Genes: KAG2026415.1

674. (2.4.1.18)
   (1,4-alpha-D-glucosyl)n => Glycogen C6H10O5  (cytosol)
   Genes: KAG2012612.1

675. UDPglucose:1.3-D-glucan 3-D-glucosyltransferase (2.4.1.34)
   UDP-D-glucose(2-) => (1->3)-beta-D-glucan + H+ + UDP(3-)  (cytosol)
   Genes: KAG2024297.1

676. 1.3-D-Glucan glucanohydrolase (3.2.1.58)
   (1->3)-beta-D-glucan + H2O => alpha-D-glucose  (cytosol)
   Genes: KAG2026592.1

677. artificial
   6.1736 (1->3)-beta-D-glucan => (1->3)-beta-D-glucan 1 g  (cytosol)

678. UDP-glucose 4-epimerase UDP-D-glucose 4-epimerase (5.1.3.2), EC 5.1.3.3
   UDP-alpha-D-galactose(2-) <=> UDP-D-glucose(2-)  (cytosol)
   Genes: KAG2024741.1 or KAG2027471.1

679. artificial
   0.954 dATP(4-) + 0.636 dCTP(4-) + 0.636 dGTP(4-) + 0.954 dTTP(4-) + H2O + 3.179 H+ => DNA 1 g + 3.179 diphosphate(3-)  (cytosol)

680. UTP:uridine 5'-phosphotransferase (2.7.1.48)
   uridine + UTP(4-) => H+ + UDP(3-) + UMP(2-)  (cytosol)
   Genes: KAG2024984.1

681. UTP phosphohydrolase (3.6.1.5|3.6.1.39)
   H2O + UTP(4-) => H+ + phosphate + UDP(3-)  (cytosol)
   Genes: KAG2025597.1

682. dUTP:cytidine 5'-phosphotransferase (2.7.1.48)
   cytidine + dUTP(4-) => CMP(2-) + dUDP(3-) + H+  (cytosol)
   Genes: KAG2024984.1

683. dTTP:cytidine 5'-phosphotransferase (2.7.1.48)
   cytidine + dTTP(4-) => CMP(2-) + dTDP(3-) + H+  (cytosol)
   Genes: KAG2024984.1

684. dTDP phosphohydrolase (3.6.1.5)
   dTDP(3-) + H2O => dTMP(2-) + H+ + phosphate  (cytosol)
   Genes: KAG2025597.1

685. GTP:uridine 5'-phosphotransferase (2.7.1.48)
   GTP(4-) + uridine => GDP(3-) + H+ + UMP(2-)  (cytosol)
   Genes: KAG2024984.1

686. GTP 7,8-8,9-dihydrolase(3.5.4.16)
   GTP(4-) + H2O => 7,8-dihydroneopterin 3'-triphosphate(4-) + formate + H+  (cytosol)
   Genes: KAG2022170.1

687. 7,8-dihydroneopterin-3'-triphosphate phosphohydrolase (alkaline optimum) (3.6.1.-), EC 3.1.3.1, 3.1.3.54, 3.1.7.6
   7,8-dihydroneopterin 3'-triphosphate(4-) + 3 H2O => 7,8-dihydroneopterin + 2 H+ + 3 phosphate  (cytosol)
   Genes: KAG2005175.1 or KAG2025887.1

688. 7,8-dihydroneopterin glycolaldehyde-lyase [6-(hydroxymethyl)-7,8-dihydropterin-forming] (4.1.2.25)
   7,8-dihydroneopterin => 2-amino-6-(hydroxymethyl)-7,8-dihydropteridin-4-one + glycolaldehyde  (cytosol)
   Genes: KAG2007606.1

689. 7,8-dihydroneopterin 3'-triphosphate diphosphohydrolase (3.6.1.67)
   7,8-dihydroneopterin 3'-triphosphate(4-) + H2O => 7,8-dihydroneopterin 3'-phosphate(2-) + H+ + diphosphate(3-)  (cytosol)
   Genes: KAG2005208.1

690. Folate biosynthesis, EC 3.6.1.-
   7,8-dihydroneopterin 3'-phosphate(2-) + H2O => 7,8-dihydroneopterin + phosphate  (cytosol)

691. GTP 7.8-8.9-dihydrolase (diphosphate-forming) (3.5.4.25)
   GTP(4-) + 3 H2O => 2,5-diamino-4-hydroxy-6-(5-phosphonatoribosylamino)pyrimidine + formate + 2 H+ + diphosphate(3-)  (cytosol)

692. 2,5-diamino-6-(5-phospho-D-ribitylamino)pyrimidin-4(3H)-one:NADP+ 1'-oxidoreductase (1.1.1.302)
   2,5-diamino-4-hydroxy-6-(5-phosphonatoribosylamino)pyrimidine + H+ + NADPH(4-) => 2,5-diamino-6-(1-D-ribitylamino)pyrimidin-4(3H)-one 5'-phosphate(2-) + NADP(3-)  (cytosol)
   Genes: KAG2025358.1

693. (3.6.1.5|3.6.5.1|3.6.5.2|3.6.5.3|3.6.5.4|3.6.5.5|3.6.5.6)
   GTP(4-) + H2O => GDP(3-) + H+ + phosphate  (cytosol)
   Genes: KAG2016688.1

694. Apyrase(3.6.1.5)
   GTP(4-) + 2 H2O => GMP(2-) + 2 H+ + 2 phosphate  (cytosol)
   Genes: KAG2025597.1

695. L-Arginine:tRNA(Arg) ligase (AMP-forming) (6.1.1.19)
   L-argininium + ATP(4-) + TRNA(Arg) => AMP(2-) + Arg-tRNA(Arg) + diphosphate(3-)  (cytosol)
   Genes: KAG2001715.1

696. L-Leucine:tRNA(Leu) ligase (AMP-forming) (6.1.1.4)
   ATP(4-) + L-leucine zwitterion + TRNA(Leu) => AMP(2-) + Leu-tRNA(Leu) + diphosphate(3-)  (cytosol)
   Genes: KAG2024310.1

697. L-lysine:tRNALys ligase (AMP-forming) (6.1.1.6)
   ATP(4-) + L-lysinium + TRNA(Lys) => AMP(2-) + Lys-tRNA(Lys) + diphosphate(3-)  (cytosol)
   Genes: KAG2025736.1

698. L-Phenylalanine:tRNA(Ala) ligase (AMP-forming) (6.1.1.20)
   ATP(4-) + L-phenylalanine zwitterion + TRNA(Phe) => AMP(2-) + Phe-tRNA(Phe) + diphosphate(3-)  (cytosol)
   Genes: KAG2027992.1

699. L-Serine:tRNA(Ser) ligase (AMP-forming) (6.1.1.11)
   ATP(4-) + L-serine zwitterion + TRNA(Ser) => AMP(2-) + diphosphate(3-) + Ser-tRNA(Ser)  (cytosol)
   Genes: KAG2017204.1

700. L-Tyrosine:tRNA(Tyr) ligase (AMP-forming) (6.1.1.1)
   ATP(4-) + TRNA(Tyr) + L-tyrosine zwitterion => AMP(2-) + diphosphate(3-) + Tyr-tRNA(Tyr)  (cytosol)
   Genes: KAG2026946.1

701. ATP:shikimate 3-phosphotransferase (2.7.1.71)
   ATP(4-) + shikimate => ADP(3-) + 2 H+ + shikimate 5-phosphate(3-)  (cytosol)

702. methanol:hydrogen-peroxide oxidoreductase (1.11.1.6|1.11.1.7|1.11.1.21)
   hydrogen peroxide + methanol => formaldehyde + 2 H2O  (cytosol)
   Genes: KAG2014494.1 or KAG2002118.1

703. [acyl-carrier-protein] hydrolase (3.1.2.14|3.1.2.21)
   H2O + pimeloyl-[acp] => holo-[acp] + H+ + pimelate(2-)  (cytosol)

704. 3-oxoacyl-[acyl-carrier-protein] reductase (1.1.1.100)
   acetoacetyl-[acp] + NADPH(4-) => (R)-3-hydroxy-butanoyl-[acp] + NADP(3-)  (cytosol)
   Genes: KAG2009070.1

705. 3-hydroxyacyl-[acyl-carrier-protein] dehydratase (4.2.1.59), EC 2.3.1.86
   (R)-3-hydroxy-butanoyl-[acp] + 2 H+ => (2E)-butenoyl-[acp] + H2O  (cytosol)
   Genes: KAG2012406.1

706. enoyl-[acyl-carrier-protein] reductase (NADPH) (1.3.1.10|1.3.1.39|1.3.1.104)
   (2E)-butenoyl-[acp] + NADPH(4-) => butyryl-[acp] + H+ + NADP(3-)  (cytosol)

707. butyryl-[acyl-carrier protein]:malonyl-[acyl-carrier-protein] C-acyltransferase (decarboxylating) (2.3.1.41), EC 2.3.1.85, 2.3.1.86, 2.3.1.179, 2.3.1.-
   butyryl-[acp] + H+ + malonyl-[acp] => 3-oxo-hexanoyl-[acp] + holo-[acp] + CO2  (cytosol)
   Genes: KAG2012406.1

708. (R)-Pantoate:NADP+ 2-oxidoreductase (1.1.1.169)
   2-dehydropantoate + H+ + NADPH(4-) => NADP(3-) + (R)-pantoate  (cytosol)
   Genes: KAG2027446.1

709. glycolate:NADP+ oxidoreductase (1.1.1.79)
   glyoxylate + H+ + NADPH(4-) => glycolate(1-) + NADP(3-)  (cytosol)
   Genes: KAG2006569.1

710. nitric oxide. NADPH2:oxygen oxidoreductase (1.14.12.17)
   NADPH(4-) + 2 nitric oxide + 2 dioxygen => H+ + NADP(3-) + 2 nitrate  (cytosol)
   Genes: KAG2025227.1

711. nitrite:NADP+ oxidoreductase (1.7.1.2|1.7.1.3)
   H+ + NADPH(4-) + nitrate => H2O + NADP(3-) + nitrite  (cytosol)
   Genes: KAG2012597.1

712. (3.1.3.-)
   H2O + NADPH(4-) => NADH(2-) + phosphate  (cytosol)

713. (1.14.13.70)
   2 H+ + lanosterol + 3 NADPH(4-) + 3 dioxygen => 4,4-dimethyl-5alpha-cholesta-8,14,24-trien-3beta-ol + formate + 4 H2O + 3 NADP(3-)  (cytosol)
   Genes: KAG2027547.1 or KAG2024544.1

714. 4.4-dimethyl-5a-cholesta-8.24-dien-3b-ol:NADP+ D14-oxidoreductase (1.3.1.70)
   4,4-dimethyl-5alpha-cholesta-8,14,24-trien-3beta-ol + H+ + NADPH(4-) => 14-demethyllanosterol + NADP(3-)  (cytosol)
   Genes: KAG2028041.1 or KAG2001337.1

715. squalene.NADPH-hemoprotein:oxygen oxidoreductase (2.3-epoxidizing) (1.14.14.17)
   H+ + NADPH(4-) + dioxygen + squalene => (S)-2,3-epoxysqualene + H2O + NADP(3-)  (cytosol)
   Genes: KAG2016714.1

716. (S)-2.3-Epoxysqualene mutase (cyclizing. lanosterol-forming) (5.4.99.7)
   (S)-2,3-epoxysqualene => lanosterol  (cytosol)
   Genes: KAG2005165.1

717. squalene synthase (2.5.1.21)
   2 2-trans,6-trans-farnesyl diphosphate(3-) + H+ + NADPH(4-) => NADP(3-) + 2 diphosphate(3-) + squalene  (cytosol)
   Genes: KAG2010679.1